SRR9274596.asm1 (Gibbons-Lab/2021_microbiome_course_data): Cell Envelope Biosynthesis
Organism: an organism or community that the file does not name
43 reactions and 33 genes.
The model file names no subsystems; reactions are grouped by the subsystem or pathway that their identifiers have in BiGG, VMH, KEGG or MetaCyc, so a group may be only a fragment of its pathway.

1. 3-hydroxyacyl-[acyl-carrier-protein] dehydratase (n-C8:0), EC 2.3.1.-, 2.3.1.85, 2.3.1.86, 4.2.1.58, 4.2.1.59, 4.2.1.61
   (R)-3-Hydroxyoctanoyl-[acyl-carrier protein] => H2O + Trans-Oct-2-enoyl-[acyl-carrier protein]  (cytosol)
   Genes: k141_148_7
   KEGG R04537; MetaNetX MNXR94888

2. Enoyl-[acyl-carrier-protein] reductase (NADH) (n-C8:0), EC 2.3.1.-
   H+ + NADH + Trans-Oct-2-enoyl-[acyl-carrier protein] => NAD+ + Octanoyl-ACP (n-C8:0ACP)  (cytosol)
   Genes: k141_439_28
   MetaNetX MNXR97867

3. Fatty-acyl-ACP hydrolase, EC 3.1.2.21
   H2O + Octanoyl-ACP (n-C8:0ACP) => Acyl carrier protein + H+ + Octanoate (n-C8:0)  (cytosol)
   MetaNetX MNXR99125

4. Acyl-[acyl-carrier-protein] synthetase  (n-C14:1), EC 6.2.1.20
   Acyl carrier protein + ATP + Tetradecenoate (n-C14:1) => AMP + Diphosphate + Cis-tetradec-7-enoyl-[acyl-carrier protein] (n-C14:1)  (cytosol)
   Genes: k141_294_107 or k141_294_130 or k141_457_147 or (k141_294_130 and k141_94_31)
   MetaNetX MNXR95141

5. Acyl-[acyl-carrier-protein] synthetase  (n-C16:1)
   Acyl carrier protein + ATP + Hexadecenoate (n-C16:1) => AMP + Cis-hexadec-9-enoyl-[acyl-carrier protein] (n-C16:1) + Diphosphate  (cytosol)
   Genes: k141_294_107 or k141_294_130 or k141_457_147 or (k141_294_130 and k141_94_31)
   MetaNetX MNXR95143

6. Acyl-[acyl-carrier-protein] synthetase  (n-C12:0), EC 6.2.1.
   Acyl carrier protein + ATP + Dodecanoate (n-C12:0) => AMP + Dodecanoyl-ACP (n-C12:0ACP) + Diphosphate  (cytosol)
   Genes: k141_294_107 or k141_294_130 or k141_457_147 or (k141_294_130 and k141_94_31)
   MetaNetX MNXR95146

7. Acyl-[acyl-carrier-protein] synthetase  (n-C8:0), EC 6.2.1.
   Acyl carrier protein + ATP + Octanoate (n-C8:0) => AMP + Octanoyl-ACP (n-C8:0ACP) + Diphosphate  (cytosol)
   Genes: k141_294_107 or k141_294_130 or k141_457_147 or (k141_294_130 and k141_94_31)
   MetaNetX MNXR95148

8. D-alanine-D-alanine ligase (reversible), EC 6.3.2.4
   2 D-Alanine + ATP <=> ADP + D-Alanyl-D-alanine + H+ + Phosphate  (cytosol)
   Genes: k141_404_19
   Rhea 11224, 11225; KEGG R01150; MetaNetX MNXR95678

9. UDP-N-acetylmuramoyl-L-alanyl-D-glutamyl-meso-2,6-diaminopimeloyl-D-alanyl-D-alanine synthetase, EC 6.3.2.10
   D-Alanyl-D-alanine + ATP + UDP-N-acetylmuramoyl-L-alanyl-D-gamma-glutamyl-meso-2,6-diaminopimelate => ADP + H+ + Phosphate + UDP-N-acetylmuramoyl-L-alanyl-D-glutamyl-meso-2,6-diaminopimeloyl-D-alanyl-D-alanine  (cytosol)
   Genes: k141_84_15
   MetaNetX MNXR105094

10. Phospho-N-acetylmuramoyl-pentapeptide-transferase (meso-2,6-diaminopimelate), EC 2.7.8.13
   Undecaprenyl phosphate + UDP-N-acetylmuramoyl-L-alanyl-D-glutamyl-meso-2,6-diaminopimeloyl-D-alanyl-D-alanine => Undecaprenyl-diphospho-N-acetylmuramoyl-L-alanyl-D-glutamyl-meso-2,6-diaminopimeloyl-D-alanyl-D-alanine + UMP  (cytosol)
   Genes: k141_393_37
   MetaNetX MNXR102373

11. UDP-N-acetylglucosamine-N-acetylmuramyl-(pentapeptide)pyrophosphoryl-undecaprenol N-acetylglucosamine transferase, EC 2.4.1.227
   UDP-N-acetyl-D-glucosamine + Undecaprenyl-diphospho-N-acetylmuramoyl-L-alanyl-D-glutamyl-meso-2,6-diaminopimeloyl-D-alanyl-D-alanine => H+ + Undecaprenyl-diphospho-N-acetylmuramoyl-(N-acetylglucosamine)-L-ala-D-glu-meso-2,6-diaminopimeloyl-D-ala-D-ala + UDP  (cytosol)
   Genes: k141_393_40
   Rhea 31227, 31228; KEGG R05032, R06174; MetaNetX MNXR139325

12. Fatty-acid-CoA ligase (decanoate transport via vectoral Co-A coupling)
   ATP [cytosol] + CoA [cytosol] + Decanoate (n-C10:0) [periplasm] + H+ [periplasm] => AMP [cytosol] + Decanoyl-CoA (n-C10:0CoA) [cytosol] + H+ [cytosol] + Diphosphate [cytosol]
   Genes: k141_471_4 or k141_501_3 or k141_87_72 or k141_94_31
   MetaNetX MNXR99142

13. Fatty-acid-CoA thioesterase (decanoate), EC 3.1.2.2
   Decanoyl-CoA (n-C10:0CoA) + H2O => CoA + Decanoate (n-C10:0) + H+  (cytosol)
   MetaNetX MNXR99127

14. Fatty-acid-CoA ligase (dodecanoate transport via vectoral Co-A coupling)
   ATP [cytosol] + CoA [cytosol] + Dodecanoate (n-C12:0) [periplasm] + H+ [periplasm] => AMP [cytosol] + Dodecanoyl-CoA (n-C12:0CoA) [cytosol] + H+ [cytosol] + Diphosphate [cytosol]
   Genes: k141_471_4 or k141_501_3 or k141_87_72 or k141_94_31
   MetaNetX MNXR99144

15. Fatty-acid-CoA thioesterase (dodecanoate), EC 3.1.2.2
   Dodecanoyl-CoA (n-C12:0CoA) + H2O => CoA + Dodecanoate (n-C12:0) + H+  (cytosol)
   MetaNetX MNXR99128

16. Fatty-acid-CoA ligase (tetradecanoate transport via vectoral Co-A coupling)
   ATP [cytosol] + CoA [cytosol] + H+ [periplasm] + Tetradecanoate (n-C14:0) [periplasm] => AMP [cytosol] + H+ [cytosol] + Diphosphate [cytosol] + Tetradecanoyl-CoA (n-C14:0CoA) [cytosol]
   Genes: k141_471_4 or k141_501_3 or k141_87_72 or k141_94_31
   MetaNetX MNXR99147

17. Fatty-acid-CoA thioesterase (tetradecanoate), EC 3.1.2.2
   H2O + Tetradecanoyl-CoA (n-C14:0CoA) => CoA + H+ + Tetradecanoate (n-C14:0)  (cytosol)
   MetaNetX MNXR99129

18. Fatty-acid-CoA ligase (tetradecenoate transport via vectoral Co-A coupling)
   ATP [cytosol] + CoA [cytosol] + H+ [periplasm] + Tetradecenoate (n-C14:1) [periplasm] => AMP [cytosol] + H+ [cytosol] + Diphosphate [cytosol] + Tetradecenoyl-CoA (n-C14:1CoA) [cytosol]
   Genes: k141_471_4 or k141_501_3 or k141_87_72 or k141_94_31
   MetaNetX MNXR99149

19. Fatty-acid-CoA thioesterase (tetradecenoate)
   H2O + Tetradecenoyl-CoA (n-C14:1CoA) => CoA + H+ + Tetradecenoate (n-C14:1)  (cytosol)
   MetaNetX MNXR99130

20. Fatty-acid-CoA ligase (hexadecanoate transport via vectoral Co-A coupling)
   ATP [cytosol] + CoA [cytosol] + H+ [periplasm] + Hexadecanoate (n-C16:0) [periplasm] => AMP [cytosol] + H+ [cytosol] + Palmitoyl-CoA (n-C16:0CoA) [cytosol] + Diphosphate [cytosol]
   Genes: k141_471_4 or k141_501_3 or k141_87_72 or k141_94_31
   Rhea 51716, 51717; MetaNetX MNXR99155

21. Fatty-acid-CoA thioesterase (hexadecanoate), EC 3.1.2.2, 3.1.2.22
   H2O + Palmitoyl-CoA (n-C16:0CoA) => CoA + H+ + Hexadecanoate (n-C16:0)  (cytosol)
   Rhea 16645, 16646; KEGG R01274; MetaNetX MNXR99131

22. Fatty-acid-CoA ligase (hexadecenoate transport via vectoral Co-A coupling)
   ATP [cytosol] + CoA [cytosol] + H+ [periplasm] + Hexadecenoate (n-C16:1) [periplasm] => AMP [cytosol] + H+ [cytosol] + Hexadecenoyl-CoA (n-C16:1CoA) [cytosol] + Diphosphate [cytosol]
   Genes: k141_471_4 or k141_501_3 or k141_87_72 or k141_94_31
   MetaNetX MNXR99158

23. Fatty-acid-CoA thioesterase (hexadecenoate)
   H2O + Hexadecenoyl-CoA (n-C16:1CoA) => CoA + H+ + Hexadecenoate (n-C16:1)  (cytosol)
   MetaNetX MNXR99132

24. Fatty-acid-CoA ligase (octadecanoate transport via vectoral Co-A coupling)
   ATP [cytosol] + CoA [cytosol] + H+ [periplasm] + Octadecanoate (n-C18:0) [periplasm] => AMP [cytosol] + H+ [cytosol] + Diphosphate [cytosol] + Stearoyl-CoA (n-C18:0CoA) [cytosol]
   Genes: k141_471_4 or k141_501_3 or k141_87_72 or k141_94_31
   Rhea 51720, 51721; MetaNetX MNXR99167

25. Fatty-acid-CoA ligase (octadecenoate transport via vectoral Co-A coupling)
   ATP [cytosol] + CoA [cytosol] + H+ [periplasm] + Octadecenoate (n-C18:1) [periplasm] => AMP [cytosol] + H+ [cytosol] + Octadecenoyl-CoA (n-C18:1CoA) [cytosol] + Diphosphate [cytosol]
   Genes: k141_471_4 or k141_501_3 or k141_87_72 or k141_94_31
   MetaNetX MNXR99173

26. Fatty-acid-CoA thioesterase (octadecenoate)
   H2O + Octadecenoyl-CoA (n-C18:1CoA) => CoA + H+ + Octadecenoate (n-C18:1)  (cytosol)
   MetaNetX MNXR99134

27. Fatty-acid-CoA ligase (hexanoate transport via vectoral Co-A coupling)
   ATP [cytosol] + CoA [cytosol] + H+ [periplasm] + Hexanoate (n-C6:0) [periplasm] => AMP [cytosol] + H+ [cytosol] + Hexanoyl-CoA (n-C6:0CoA) [cytosol] + Diphosphate [cytosol]
   Genes: k141_471_4 or k141_501_3 or k141_87_72 or k141_94_31
   MetaNetX MNXR99204

28. Fatty-acid-CoA ligase (octanoate transport via vectoral Co-A coupling)
   ATP [cytosol] + CoA [cytosol] + H+ [periplasm] + Octanoate (n-C8:0) [periplasm] => AMP [cytosol] + H+ [cytosol] + Octanoyl-CoA (n-C8:0CoA) [cytosol] + Diphosphate [cytosol]
   Genes: k141_471_4 or k141_501_3 or k141_87_72 or k141_94_31
   Rhea 51824, 51825; MetaNetX MNXR99206

29. Glucosamine-1-phosphate N-acetyltransferase, EC 2.3.1.157, 2.3.1.4
   Acetyl-CoA + D-Glucosamine 1-phosphate => N-Acetyl-D-glucosamine 1-phosphate + CoA + H+  (cytosol)
   Genes: k141_94_3
   MetaNetX MNXR99841

30. UDP-N-acetylglucosamine diphosphorylase, EC 2.7.7.23
   N-Acetyl-D-glucosamine 1-phosphate + H+ + UTP => Diphosphate + UDP-N-acetyl-D-glucosamine  (cytosol)
   Genes: k141_94_3
   MetaNetX MNXR105033

31. UDP-N-acetylglucosamine 1-carboxyvinyltransferase, EC 2.5.1.7
   Phosphoenolpyruvate + UDP-N-acetyl-D-glucosamine => Phosphate + UDP-N-acetyl-3-O-(1-carboxyvinyl)-D-glucosamine  (cytosol)
   Genes: k141_176_31
   Rhea 18681, 18682; KEGG R00660; MetaNetX MNXR105032

32. UDP-N-acetylenolpyruvoylglucosamine reductase, EC 1.3.1.98
   H+ + NADPH + UDP-N-acetyl-3-O-(1-carboxyvinyl)-D-glucosamine => NADP+ + UDP-N-acetylmuramate  (cytosol)
   Genes: k141_409_28
   Rhea 12248, 12249; KEGG R03192; MetaNetX MNXR141027

33. UDP-N-acetylmuramoyl-L-alanine synthetase, EC 6.3.2.8
   L-Alanine + ATP + UDP-N-acetylmuramate => ADP + H+ + Phosphate + UDP-N-acetylmuramoyl-L-alanine  (cytosol)
   Genes: k141_393_38 or k141_393_41
   Rhea 23372, 23373; KEGG R03193; MetaNetX MNXR141024

34. UDP-N-acetylmuramoyl-L-alanyl-D-glutamate synthetase, EC 6.3.2.9
   ATP + D-Glutamate + UDP-N-acetylmuramoyl-L-alanine => ADP + H+ + Phosphate + UDP-N-acetylmuramoyl-L-alanyl-D-glutamate  (cytosol)
   Genes: k141_393_38
   Rhea 16429, 16430; KEGG R02783; MetaNetX MNXR105038

35. UDP-N-acetylmuramoyl-L-alanyl-D-glutamyl-meso-2,6-diaminopimelate synthetase, EC 6.3.2.13
   Meso-2,6-Diaminoheptanedioate + ATP + UDP-N-acetylmuramoyl-L-alanyl-D-glutamate => ADP + H+ + Phosphate + UDP-N-acetylmuramoyl-L-alanyl-D-gamma-glutamyl-meso-2,6-diaminopimelate  (cytosol)
   Genes: k141_393_36
   MetaNetX MNXR105013

36. UTP-glucose-1-phosphate uridylyltransferase (irreversible), EC 2.7.7.64, 2.7.7.9
   D-Glucose 1-phosphate + H+ + UTP => Diphosphate + UDPglucose  (cytosol)
   Genes: k141_457_64 or k141_57_71
   Rhea 19889, 19890; KEGG R00289; MetaNetX MNXR143121

37. Glutamine-fructose-6-phosphate transaminase, EC 2.6.1.16
   D-Fructose 6-phosphate + L-Glutamine => D-Glucosamine 6-phosphate + L-Glutamate  (cytosol)
   Genes: k141_457_13
   MetaNetX MNXR100107

38. Phosphoglucosamine mutase, EC 5.4.2.10
   D-Glucosamine 1-phosphate <=> D-Glucosamine 6-phosphate  (cytosol)
   Genes: k141_349_2 or k141_49_24
   Rhea 23424, 23425; KEGG R02060; MetaNetX MNXR102526

39. Glutamate racemase, EC 5.1.1.3
   D-Glutamate <=> L-Glutamate  (cytosol)
   Genes: k141_294_14
   Rhea 12813, 12814; KEGG R00260; MetaNetX MNXR100288

40. Mannose-1-phosphate guanylyltransferase (GDP), EC 2.7.7.22
   GDP + H+ + D-Mannose 1-phosphate => GDP-D-mannose + Phosphate  (cytosol)
   Genes: k141_134_43 or k141_237_25 or k141_393_1 or k141_457_66 or k141_90_11
   Rhea 12905, 12906; KEGG R00883; MetaNetX MNXR101376

41. Myo-inositol 1-phosphatase, EC 3.1.3.25
   H2O + 1D-myo-Inositol 1-phosphate => Myo-Inositol + Phosphate  (cytosol)
   Genes: k141_343_61 or k141_376_21
   Rhea 27670, 27671; KEGG R01185; MetaNetX MNXR101570

42. Undecaprenyl-diphosphatase
   H2O + Undecaprenyl diphosphate => H+ + Phosphate + Undecaprenyl phosphate  (cytosol)
   Genes: k141_43_10
   Rhea 17069, 17070; MetaNetX MNXR105042

43. Undecaprenyl-diphosphatase (periplasm)
   H2O + Undecaprenyl diphosphate => H+ + Phosphate + Undecaprenyl phosphate  (extracellular space)
   Genes: k141_43_10
   Rhea 17069, 17070; MetaNetX MNXR105042